One subsystem of AGORA2 Streptococcus pneumoniae NP070, a genome-scale metabolic model of Streptococcus pneumoniae NP070, version 2.01: 3 reactions.

1. beta-glucuronidase, hyaluronan degradation, EC 3.2.1.31
   H2O + hyaluronan → D-glucuronate + hyaluronan degradation product 1  (extracellular space)

2. beta-N-acetylhexosaminidase, hyaluronan degradation, EC 3.2.1.52
   H2O + hyaluronan degradation product 1 → N-acetyl-D-glucosamine + hyaluronan biosynthesis, precursor 1  (extracellular space)

3. beta-glucuronidase, hyaluronan degradation, EC 3.2.1.31
   2 H2O + hyaluronan biosynthesis, precursor 1 → N-acetyl-D-glucosamine + D-glucuronate  (extracellular space)

Subsystem: Hyaluronan metabolism